One subsystem of blankName (saracardoso/Metabolic_Models), a genome-scale metabolic model of Homo sapiens: 11 reactions and 8 genes.

- hydroxide + monodehydroascorbate -> dehydroascorbic acid + H2O in the cytosol. MAR06393, no gene assigned. PMID 11160563.
- dehydroascorbic acid + H+ + NADPH -> ascorbate + NADP+ in the cytosol. MAR06396, encoded by GLRX2 or GLRX.
- ascorbate + lipoic acid -> dehydroascorbic acid + dihydrolipoate in the cytosol. MAR06394 (EC 1.8.5.-), no gene assigned. PMID 11160563. Closed in the default model.
- dehydroascorbic acid + 2 GSH -> ascorbate + GSSG in the cytosol. MAR08620, no gene assigned. Closed in the default model.
- ascorbate + 2 H+ + 2 O2- -> dehydroascorbic acid + 2 H2O2 in the cytosol. MAR08619, no gene assigned. Closed in the default model.
- dehydroascorbic acid + H2O -> 2,3-diketo-L-gulonate in the cytosol. MAR08621, no gene assigned. Closed in the default model.
- 2,3-diketo-L-gulonate + H2O2 -> 2 H+ + oxalate + threonate in the cytosol. MAR08624, no gene assigned. Closed in the default model.
- D-glucurono-6,3-lactone + H2O <-> glucuronate + H+ in the endoplasmic reticulum. MAR08345, no gene assigned.
- H2O + L-gulono-1,4-lactone -> H+ + L-gulonate in the endoplasmic reticulum. MAR08346, encoded by RGN. Closed in the default model.
- D-glucurono-6,3-lactone + H+ + NADPH -> L-gulono-1,4-lactone + NADP+ in the cytosol. MAR08348, no gene assigned. Closed in the default model.
- D-glucurono-6,3-lactone + 2 H2O + NAD+ -> D-glucarate + 3 H+ + NADH in the cytosol. MAR08349 (EC 1.2.1.3), encoded by ALDH3A2 or ALDH2 or ALDH1B1 or ALDH9A1 or ALDH7A1.

Subsystem: Ascorbate and aldarate metabolism